Cardiolipin Biosynthesis CL(i-12:0/i-14:0/i-12:0/a-17:0)[rac] (SMP0501962)

Organism: Mus musculus
Category: Metabolite Pathway / Metabolic

Description:
Cardiolipin (CL) is an important component of the inner mitochondrial membrane where it constitutes about 20% of the total lipid composition. It is essential for the optimal function of numerous enzymes that are involved in mitochondrial energy metabolism (Wikipedia). Cardiolipin biosynthesis occurs mainly in the mitochondria, but there also exists an alternative synthesis route for CDP-diacylglycerol that takes place in the endoplasmic reticulum. This second route may supplement this pathway. All membrane-localized enzymes are coloured dark green in the image. First, dihydroxyacetone phosphate (or glycerone phosphate) from glycolysis is used by the cytosolic enzyme glycerol-3-phosphate dehydrogenase [NAD(+)] to synthesize sn-glycerol 3-phosphate. Second, the mitochondrial outer membrane enzyme glycerol-3-phosphate acyltransferase esterifies an acyl-group to the sn-1 position of sn-glycerol 3-phosphate to form 1-acyl-sn-glycerol 3-phosphate (lysophosphatidic acid or LPA). Third, the enzyme 1-acyl-sn-glycerol-3-phosphate acyltransferase converts LPA into phosphatidic acid (PA or 1,2-diacyl-sn-glycerol 3-phosphate) by esterifying an acyl-group to the sn-2 position of the glycerol backbone. PA is then transferred to the inner mitochondrial membrane to continue cardiolipin synthesis. Fourth, magnesium-dependent phosphatidate cytidylyltransferase catalyzes the conversion of PA into CDP-diacylglycerol. Fifth, CDP-diacylglycerol--glycerol-3-phosphate 3-phosphatidyltransferase synthesizes phosphatidylglycerophosphate (PGP). Sixth, phosphatidylglycerophosphatase and protein-tyrosine phosphatase dephosphorylates PGP to form phosphatidylglycerol (PG). Last, cardiolipin synthase catalyzes the synthesis of cardiolipin by transferring a phosphatidyl group from a second CDP-diacylglycerol to PG. It requires a divalent metal cation cofactor.

Proteins:
Glycerol-3-phosphate dehydrogenase [NAD(+)], cytoplasmic (Gpd1, P13707); Glycerol-3-phosphate dehydrogenase [NAD(+)], cytoplasmic (Gpd1, Q5DTS5); 1-Acyl-sn-glycerol-3-phosphate acyltransferase epsilon (Agpat5, Q9D1E8); 1-acyl-sn-glycerol-3-phosphate acyltransferase epsilon (Agpat5, Q8CGN6); Phosphatidate cytidylyltransferase 2 (Cds2, Q99L43); Phosphatidate cytidylyltransferase 2 (Cds2, Q6NSU1); CDP-diacylglycerol--glycerol-3-phosphate 3-phosphatidyltransferase, mitochondrial (Pgs1, Q8BHF7); CDP-diacylglycerol--glycerol-3-phosphate 3-phosphatidyltransferase, mitochondrial (Pgs1, Q8R4R7); Phosphatidylglycerophosphatase and protein-tyrosine phosphatase 1 (Ptpmt1, Q66GT5); Phosphatidylglycerophosphatase and protein-tyrosine phosphatase 1 (Ptpmt1, Q9D622); Glycerol-3-phosphate acyltransferase; Cardiolipin synthase

Genes in the diagram:
Gpam, Crls1

Metabolites:
CDP-DG(i-12:0/a-17:0); CDP-DG(i-12:0/i-14:0); Coenzyme A; Cytidine monophosphate; Cytidine triphosphate; Dihydroxyacetone phosphate; Glycerol 3-phosphate; Hydrogen Ion; Isododecanoyl-CoA; Isotetradecanoyl-CoA; LysoPA(i-12:0/0:0); NAD; NADH; PA(i-12:0/i-14:0); PG(16:0/16:0); PGP(i-12:0/i-14:0); Phosphate; Pyrophosphate; Water

Reactions among these elements:
1. Dihydroxyacetone phosphate + NADH => Glycerol 3-phosphate + NAD; enzyme: Glycerol-3-phosphate dehydrogenase [NAD(+)], cytoplasmic (Gpd1)
2. Isododecanoyl-CoA + Glycerol 3-phosphate => Coenzyme A + LysoPA(i-12:0/0:0); enzyme: Glycerol-3-phosphate acyltransferase
3. LysoPA(i-12:0/0:0) + Isotetradecanoyl-CoA => PA(i-12:0/i-14:0) + Coenzyme A; enzyme: 1-Acyl-sn-glycerol-3-phosphate acyltransferase epsilon
4. Cytidine triphosphate + PA(i-12:0/i-14:0) => Pyrophosphate + CDP-DG(i-12:0/i-14:0); enzyme: Phosphatidate cytidylyltransferase 2
5. CDP-DG(i-12:0/i-14:0) + Glycerol 3-phosphate => PGP(i-12:0/i-14:0) + Cytidine monophosphate; enzyme: CDP-diacylglycerol--glycerol-3-phosphate 3-phosphatidyltransferase, mitochondrial

References:
PMID 3027100, PMID 3755721, PMID 3015943, PMID 1721057, PMID 16682971, PMID 16141072